Cardiolipin Biosynthesis CL(20:4(5Z,8Z,11Z,14Z)/20:4(5Z,8Z,11Z,14Z)/20:2(11Z,14Z)/22:5(4Z,7Z,10Z,13Z,16Z)) (SMP0250606)

Organism: Homo sapiens
Category: Metabolite Pathway / Metabolic

Summary:
Cardiolipin (CL) is an important component of the inner mitochondrial membrane where it constitutes about 20% of the total lipid composition. It is essential for the optimal function of numerous enzymes that are involved in mitochondrial energy metabolism (Wikipedia). Cardiolipin biosynthesis occurs mainly in the mitochondria, but there also exists an alternative synthesis route for CDP-diacylglycerol that takes place in the endoplasmic reticulum. This second route may supplement this pathway. All membrane-localized enzymes are coloured dark green in the image. First, dihydroxyacetone phosphate (or glycerone phosphate) from glycolysis is used by the cytosolic enzyme glycerol-3-phosphate dehydrogenase [NAD(+)] to synthesize sn-glycerol 3-phosphate. Second, the mitochondrial outer membrane enzyme glycerol-3-phosphate acyltransferase esterifies an acyl-group to the sn-1 position of sn-glycerol 3-phosphate to form 1-acyl-sn-glycerol 3-phosphate (lysophosphatidic acid or LPA). Third, the enzyme 1-acyl-sn-glycerol-3-phosphate acyltransferase converts LPA into phosphatidic acid (PA or 1,2-diacyl-sn-glycerol 3-phosphate) by esterifying an acyl-group to the sn-2 position of the glycerol backbone. PA is then transferred to the inner mitochondrial membrane to continue cardiolipin synthesis. Fourth, magnesium-dependent phosphatidate cytidylyltransferase catalyzes the conversion of PA into CDP-diacylglycerol. Fifth, CDP-diacylglycerol--glycerol-3-phosphate 3-phosphatidyltransferase synthesizes phosphatidylglycerophosphate (PGP). Sixth, phosphatidylglycerophosphatase and protein-tyrosine phosphatase dephosphorylates PGP to form phosphatidylglycerol (PG). Last, cardiolipin synthase catalyzes the synthesis of cardiolipin by transferring a phosphatidyl group from a second CDP-diacylglycerol to PG. It requires a divalent metal cation cofactor.

Proteins:
Glycerol-3-phosphate dehydrogenase [NAD(+)], cytoplasmic (GPD1, P21695); 1-Acyl-sn-glycerol-3-phosphate acyltransferase epsilon (AGPAT5, Q9NUQ2); Phosphatidate cytidylyltransferase 2 (CDS2, O95674); CDP-diacylglycerol--glycerol-3-phosphate 3-phosphatidyltransferase, mitochondrial (PGS1, Q32NB8); Phosphatidylglycerophosphatase and protein-tyrosine phosphatase 1 (PTPMT1, Q8WUK0); Cardiolipin synthase (CRLS1, Q9UJA2); Glycerol-3-phosphate acyltransferase

Genes in the diagram:
GPAM

Metabolites:
Arachidonyl-CoA; CDP-DG(20:4(5Z,8Z,11Z,14Z)/20:4(5Z,8Z,11Z,14Z)); Coenzyme A; Cytidine monophosphate; Cytidine triphosphate; Dihydroxyacetone phosphate; Glycerol 3-phosphate; Hydrogen Ion; LysoPA(20:4(5Z,8Z,11Z,14Z)/0:0); NAD; NADH; PA(20:4(5Z,8Z,11Z,14Z)/20:4(5Z,8Z,11Z,14Z)); PG(16:0/16:0); PGP(20:4(5Z,8Z,11Z,14Z)/20:4(5Z,8Z,11Z,14Z)); Phosphate; Pyrophosphate; Water

Reactions among these elements:
1. Dihydroxyacetone phosphate + NADH => Glycerol 3-phosphate + NAD; catalyst: Glycerol-3-phosphate dehydrogenase [NAD(+)], cytoplasmic (GPD1)
2. Arachidonyl-CoA + Glycerol 3-phosphate => Coenzyme A + LysoPA(20:4(5Z,8Z,11Z,14Z)/0:0); catalyst: Glycerol-3-phosphate acyltransferase (GPAM)
3. LysoPA(20:4(5Z,8Z,11Z,14Z)/0:0) + Arachidonyl-CoA => PA(20:4(5Z,8Z,11Z,14Z)/20:4(5Z,8Z,11Z,14Z)) + Coenzyme A; catalyst: 1-Acyl-sn-glycerol-3-phosphate acyltransferase epsilon (AGPAT5)
4. Cytidine triphosphate + PA(20:4(5Z,8Z,11Z,14Z)/20:4(5Z,8Z,11Z,14Z)) => Pyrophosphate + CDP-DG(20:4(5Z,8Z,11Z,14Z)/20:4(5Z,8Z,11Z,14Z)); catalyst: Phosphatidate cytidylyltransferase 2 (CDS2)
5. CDP-DG(20:4(5Z,8Z,11Z,14Z)/20:4(5Z,8Z,11Z,14Z)) + Glycerol 3-phosphate => PGP(20:4(5Z,8Z,11Z,14Z)/20:4(5Z,8Z,11Z,14Z)) + Cytidine monophosphate; catalyst: CDP-diacylglycerol--glycerol-3-phosphate 3-phosphatidyltransferase, mitochondrial (PGS1)

References:
PMID 16678169, PMID 21173190, PMID 22409430, PMID 16460752, PMID 24549054, PMID 7772607, PMID 14702039, PMID 17974005